Valine, leucine, and isoleucine metabolism in an organism or community that the file does not name
Subsystem of ModelinRefCondition_sucsal_c (bgoli/cbmpy-dev), a genome-scale metabolic model of an organism or community that the file does not name. It holds 14 reactions.
The model file names no subsystems; reactions are grouped by the subsystem or pathway that their identifiers have in BiGG, VMH, KEGG or MetaCyc, so a group may be only a fragment of its pathway.

1. 3-isopropylmalate dehydrogenase reversible, EC 1.1.1.85
   NAD+ + 3-Carboxy-2-hydroxy-4-methylpentanoate → H+ + NADH + 3-Carboxy-4-methyl-2-oxopentanoate  (cytosol)

2. 2-Oxo-4-methyl-3-carboxypentanoate decarboxylation, EC 1.1.1.85
   H+ + 3-Carboxy-4-methyl-2-oxopentanoate → CO2 + 4-Methyl-2-oxopentanoate  (cytosol)

3. leucine transaminase (irreversible), EC 2.6.1.42, 2.6.1.6, 2.6.1.67
   L-Glutamate + 4-Methyl-2-oxopentanoate → 2-Oxoglutarate + L-Leucine  (cytosol)

4. valine transaminase, EC 2.6.1.42, 2.6.1.6
   2-Oxoglutarate + L-Valine ⇌ L-Glutamate + 3-Methyl-2-oxobutanoate  (cytosol)

5. 2-isopropylmalate synthase, EC 2.3.3.13
   H2O + Acetyl-CoA + 3-Methyl-2-oxobutanoate → H+ + CoA + 3-Carboxy-3-hydroxy-4-methylpentanoate  (cytosol)

6. 2-isopropylmalate hydratase, EC 4.2.1.33
   H2O + 2-Isopropylmaleate ⇌ 3-Carboxy-3-hydroxy-4-methylpentanoate  (cytosol)

7. leucine transaminase, EC 2.6.1.42, 2.6.1.6, 2.6.1.67
   2-Oxoglutarate + L-Leucine ⇌ L-Glutamate + 4-Methyl-2-oxopentanoate  (cytosol)

8. isoleucine transaminase, EC 2.6.1.42
   2-Oxoglutarate + L-Isoleucine ⇌ L-Glutamate + (S)-3-Methyl-2-oxopentanoate  (cytosol)

9. Dihydroxy-acid dehydratase (2,3-dihydroxy-3-methylpentanoate), EC 4.2.1.9
   (R)-2,3-Dihydroxy-3-methylpentanoate → H2O + (S)-3-Methyl-2-oxopentanoate  (cytosol)

10. acetolactate synthase, EC 2.2.1.6
   H+ + 2 Pyruvate → CO2 + (S)-2-Acetolactate  (cytosol)

11. L-threonine deaminase, EC 4.3.1.19
   L-Threonine → Ammonium + 2-Oxobutanoate  (cytosol)

12. 2-aceto-2-hydroxybutanoate synthase, EC 2.2.1.6
   H+ + Pyruvate + 2-Oxobutanoate → CO2 + (S)-2-Aceto-2-hydroxybutanoate  (cytosol)

13. 3-isopropylmalate dehydratase, EC 4.2.1.33
   3-Carboxy-2-hydroxy-4-methylpentanoate ⇌ H2O + 2-Isopropylmaleate  (cytosol)

14. dihydroxy-acid dehydratase (2,3-dihydroxy-3-methylbutanoate), EC 4.2.1.9
   (R)-2,3-Dihydroxy-3-methylbutanoate → H2O + 3-Methyl-2-oxobutanoate  (cytosol)